Legionella_pneumophila_subsp._pneumophila_str._Philadelphia_1_SEED_model (yw595/SEED): Fatty Acid Biosynthesis FASII
Organism: Legionella pneumophila subsp. pneumophila str. Philadelphia 1
39 reactions and 17 genes.

1. (3R)-3-Hydroxydecanoyl-[acyl-carrier-protein]:NADP+ oxidoreductase (rxn05338), EC 1.1.1.100
   NADP + (R)-3-Hydroxydecanoyl-[acyl-carrier protein] ⇌ NADPH + H+ + 3-oxodecanoyl-acp  (cytosol)
   Genes: peg.199

2. (3R)-3-Hydroxybutanoyl-[acyl-carrier-protein] hydro-lyase (rxn05333), EC 2.3.1.85
   (R)-3-Hydroxydecanoyl-[acyl-carrier protein] ⇌ H2O + (2E)-Decenoyl-[acp]  (cytosol)
   Genes: peg.2141

3. Decanoyl-[acyl-carrier protein]:malonyl-CoA (rxn05356), EC 1.3.1.10
   NADPH + H+ + (2E)-Decenoyl-[acp] → NADP + Decanoyl-ACP  (cytosol)
   Genes: peg.1921

4. Decanoyl-[acyl-carrier protein]:malonyl-[acyl-carrier-protein] (rxn05348), EC 2.3.1.41
   H+ + Decanoyl-ACP + Malonyl-acyl-carrierprotein- → CO2 + 3-oxododecanoyl-acp + ACP  (cytosol)
   Genes: (peg.1075 and peg.1260) or (peg.1075 and peg.1924 and peg.1925) or (peg.1075 and peg.201) or (peg.1260 and peg.197) or (peg.1260 and peg.455) or (peg.1924 and peg.1925 and peg.197) or (peg.1924 and peg.1925 and peg.455) or (peg.197 and peg.201) or (peg.201 and peg.455)

5. (3R)-3-Hydroxydodecanoyl-[acyl-carrier-protein]:NADP+ oxidoreductase (rxn05340), EC 1.1.1.100
   NADP + D-3-Hydroxydodecanoyl-[acp] ⇌ NADPH + H+ + 3-oxododecanoyl-acp  (cytosol)
   Genes: peg.199

6. acetyl-CoA:[acyl-carrier-protein] S-acetyltransferase (rxn05349), EC 2.3.1.180
   Acetyl-CoA + ACP ⇌ CoA + Acetyl-ACP  (cytosol)
   Genes: (peg.1075 and peg.1260) or (peg.1075 and peg.1924 and peg.1925) or (peg.1075 and peg.201) or (peg.1260 and peg.197) or (peg.1260 and peg.455) or (peg.1924 and peg.1925 and peg.197) or (peg.1924 and peg.1925 and peg.455) or (peg.197 and peg.201) or (peg.201 and peg.455)

7. Acyl-[acyl-carrier-protein]:malonyl-[acyl-carrier-protein] (rxn05347), EC 2.3.1.41
   H+ + Malonyl-acyl-carrierprotein- + Acetyl-ACP → CO2 + Acetoacetyl-ACP + ACP  (cytosol)
   Genes: (peg.1075 and peg.1260) or (peg.1075 and peg.1924 and peg.1925) or (peg.1075 and peg.201) or (peg.1260 and peg.197) or (peg.1260 and peg.455) or (peg.1924 and peg.1925 and peg.197) or (peg.1924 and peg.1925 and peg.455) or (peg.197 and peg.201) or (peg.201 and peg.455)

8. (3R)-3-Hydroxybutanoyl-[acyl-carrier protein]:NADP+ oxidoreductase (rxn05339), EC 1.1.1.100
   NADP + (R)-3-Hydroxybutanoyl-[acyl-carrier protein] ⇌ NADPH + H+ + Acetoacetyl-ACP  (cytosol)
   Genes: peg.199

9. malonyl-ACP:[acyl-carrier-protein] transferase (rxn05465), EC 2.3.1.39
   Malonyl-CoA + ACP ⇌ CoA + Malonyl-acyl-carrierprotein-  (cytosol)
   Genes: peg.198

10. butyryl-[acyl-carrier protein]:malonyl-[acyl-carrier-protein] (rxn05346), EC 2.3.1.41
   H+ + Butyryl-ACP + Malonyl-acyl-carrierprotein- → CO2 + 3-Oxohexanoyl-[acp] + ACP  (cytosol)
   Genes: (peg.1075 and peg.1260) or (peg.1075 and peg.1924 and peg.1925) or (peg.1075 and peg.201) or (peg.1260 and peg.197) or (peg.1260 and peg.455) or (peg.1924 and peg.1925 and peg.197) or (peg.1924 and peg.1925 and peg.455) or (peg.197 and peg.201) or (peg.201 and peg.455)

11. (3R)-3-Hydroxyhexanoyl-[acyl-carrier-protein]:NADP+ oxidoreductase (rxn05337), EC 1.1.1.100
   NADP + D-3-Hydroxyhexanoyl-[acp] ⇌ NADPH + H+ + 3-Oxohexanoyl-[acp]  (cytosol)
   Genes: peg.199

12. Tetradecanoyl-[acyl-carrier protein]:malonyl-[acyl-carrier-protein] (rxn05344), EC 2.3.1.41
   H+ + Myristoyl-ACP + Malonyl-acyl-carrierprotein- → CO2 + 3-oxohexadecanoyl-acp + ACP  (cytosol)
   Genes: (peg.1075 and peg.1260) or (peg.1075 and peg.1924 and peg.1925) or (peg.1075 and peg.201) or (peg.1260 and peg.197) or (peg.1260 and peg.455) or (peg.1924 and peg.1925 and peg.197) or (peg.1924 and peg.1925 and peg.455) or (peg.197 and peg.201) or (peg.201 and peg.455)

13. (3R)-3-Hydroxypalmitoyl-[acyl-carrier-protein]:NADP+ oxidoreductase (rxn05336), EC 1.1.1.100
   NADP + R-3-hydroxypalmitoyl-acyl-carrierprotein- ⇌ NADPH + H+ + 3-oxohexadecanoyl-acp  (cytosol)
   Genes: peg.199

14. hexanoyl-[acyl-carrier protein]:malonyl-[acyl-carrier-protein] (rxn05350), EC 2.3.1.41
   H+ + Hexanoyl-ACP + Malonyl-acyl-carrierprotein- → CO2 + 3-oxooctanoyl-acp + ACP  (cytosol)
   Genes: (peg.1075 and peg.1260) or (peg.1075 and peg.1924 and peg.1925) or (peg.1075 and peg.201) or (peg.1260 and peg.197) or (peg.1260 and peg.455) or (peg.1924 and peg.1925 and peg.197) or (peg.1924 and peg.1925 and peg.455) or (peg.197 and peg.201) or (peg.201 and peg.455)

15. (3R)-3-Hydroxyoctanoyl-[acyl-carrier-protein]:NADP+ oxidoreductase (rxn05341), EC 1.1.1.100
   NADP + (R)-3-Hydroxyoctanoyl-[acyl-carrier protein] ⇌ NADPH + H+ + 3-oxooctanoyl-acp  (cytosol)
   Genes: peg.199

16. dodecanoyl-[acyl-carrier-protein]:malonyl-[acyl-carrier-protein] (rxn05345), EC 2.3.1.41
   H+ + Dodecanoyl-ACP + Malonyl-acyl-carrierprotein- → CO2 + 3-oxotetradecanoyl-acp + ACP  (cytosol)
   Genes: (peg.1075 and peg.1260) or (peg.1075 and peg.1924 and peg.1925) or (peg.1075 and peg.201) or (peg.1260 and peg.197) or (peg.1260 and peg.455) or (peg.1924 and peg.1925 and peg.197) or (peg.1924 and peg.1925 and peg.455) or (peg.197 and peg.201) or (peg.201 and peg.455)

17. (3R)-3-Hydroxytetradecanoyl-[acyl-carrier-protein]:NADP+ (rxn05342), EC 1.1.1.100
   NADP + HMA ⇌ NADPH + H+ + 3-oxotetradecanoyl-acp  (cytosol)
   Genes: peg.199

18. Octanoyl-[acyl-carrier protein]:malonyl-[acyl-carrier-protein] (rxn05343), EC 2.3.1.41
   H+ + Octanoyl-ACP + Malonyl-acyl-carrierprotein- → CO2 + 3-oxodecanoyl-acp + ACP  (cytosol)
   Genes: (peg.1075 and peg.1260) or (peg.1075 and peg.1924 and peg.1925) or (peg.1075 and peg.201) or (peg.1260 and peg.197) or (peg.1260 and peg.455) or (peg.1924 and peg.1925 and peg.197) or (peg.1924 and peg.1925 and peg.455) or (peg.197 and peg.201) or (peg.201 and peg.455)

19. Decanoyl-[acyl-carrier protein]:malonyl-CoA (rxn05327), EC 1.3.1.9
   NADH + H+ + (2E)-Decenoyl-[acp] → NAD + Decanoyl-ACP  (cytosol)
   Genes: peg.689

20. (3R)-3-Hydroxybutanoyl-[acyl-carrier-protein] hydro-lyase (rxn05330), EC 2.3.1.85
   D-3-Hydroxyhexanoyl-[acp] ⇌ H2O + (2E)-Hexenoyl-[acp]  (cytosol)
   Genes: peg.2141

21. Hexanoyl-[acyl-carrier protein]:oxoacyl- and enoyl-reducing and (rxn05357), EC 1.3.1.10
   NADPH + H+ + (2E)-Hexenoyl-[acp] → NADP + Hexanoyl-ACP  (cytosol)
   Genes: peg.1921

22. Hexanoyl-[acyl-carrier protein]:malonyl-CoA (rxn05326), EC 1.3.1.9
   NADH + H+ + (2E)-Hexenoyl-[acp] → NAD + Hexanoyl-ACP  (cytosol)
   Genes: peg.689

23. (3R)-3-Hydroxypalmitoyl-[acyl-carrier-protein] hydro-lyase (rxn05332), EC 2.3.1.85
   R-3-hydroxypalmitoyl-acyl-carrierprotein- ⇌ H2O + (2E)-Hexadecenoyl-[acp]  (cytosol)
   Genes: peg.2141

24. Hexadecanoyl-[acyl-carrier protein]:malonyl-CoA (rxn05328), EC 1.3.1.9
   NADH + H+ + (2E)-Hexadecenoyl-[acp] → NAD + hexadecanoyl-acp  (cytosol)
   Genes: peg.689

25. Hexadecanoyl-[acyl-carrier protein:malonyl-CoA (rxn05354), EC 1.3.1.10
   NADPH + H+ + (2E)-Hexadecenoyl-[acp] → NADP + hexadecanoyl-acp  (cytosol)
   Genes: peg.1921

26. (3R)-3-Hydroxybutanoyl-[acyl-carrier-protein] hydro-lyase (rxn05329), EC 4.2.1.58
   (R)-3-Hydroxybutanoyl-[acyl-carrier protein] ⇌ H2O + But-2-enoyl-[acyl-carrier protein]  (cytosol)
   Genes: peg.2141

27. Butyryl-[acyl-carrier protein]:malonyl-CoA (rxn05322), EC 1.3.1.9
   NADH + H+ + But-2-enoyl-[acyl-carrier protein] → NAD + Butyryl-ACP  (cytosol)
   Genes: peg.689

28. Butyryl-[acyl-carrier protein]:malonyl-CoA (rxn05353), EC 1.3.1.10
   NADPH + H+ + But-2-enoyl-[acyl-carrier protein] → NADP + Butyryl-ACP  (cytosol)
   Genes: peg.1921

29. (3R)-3-Hydroxypalmitoyl-[acyl-carrier-protein] hydro-lyase (rxn05335), EC 2.3.1.85
   HMA ⇌ H2O + (2E)-Tetradecenoyl-[acp]  (cytosol)
   Genes: peg.2141

30. Tetradecanoyl-[acyl-carrier protein]:malonyl-CoA (rxn05323), EC 1.3.1.9
   NADH + H+ + (2E)-Tetradecenoyl-[acp] → NAD + Myristoyl-ACP  (cytosol)
   Genes: peg.689

31. Tetradecanoyl-[acyl-carrier protein]:malonyl-CoA (rxn05351), EC 1.3.1.10
   NADPH + H+ + (2E)-Tetradecenoyl-[acp] → NADP + Myristoyl-ACP  (cytosol)
   Genes: peg.1921

32. (3R)-3-Hydroxybutanoyl-[acyl-carrier-protein] hydro-lyase (rxn05334), EC 2.3.1.85
   (R)-3-Hydroxyoctanoyl-[acyl-carrier protein] ⇌ H2O + (2E)-Octenoyl-[acp]  (cytosol)
   Genes: peg.2141

33. Octanoyl-[acyl-carrier protein]:malonyl-CoA (rxn05352), EC 1.3.1.10
   NADPH + H+ + (2E)-Octenoyl-[acp] → NADP + Octanoyl-ACP  (cytosol)
   Genes: peg.1921

34. Octanoyl-[acyl-carrier protein]:malonyl-CoA (rxn05325), EC 1.3.1.9
   NADH + H+ + (2E)-Octenoyl-[acp] → NAD + Octanoyl-ACP  (cytosol)
   Genes: peg.689

35. (3R)-3-Hydroxybutanoyl-[acyl-carrier-protein] hydro-lyase (rxn05331), EC 2.3.1.85
   D-3-Hydroxydodecanoyl-[acp] ⇌ H2O + (2E)-Dodecenoyl-[acp]  (cytosol)
   Genes: peg.2141

36. Dodecanoyl-[acyl-carrier protein]: malonyl-CoA (rxn05355), EC 1.3.1.10
   NADPH + H+ + (2E)-Dodecenoyl-[acp] → NADP + Dodecanoyl-ACP  (cytosol)
   Genes: peg.1921

37. Dodecanoyl-[acyl-carrier protein]:malonyl-CoA (rxn05324), EC 1.3.1.9
   NADH + H+ + (2E)-Dodecenoyl-[acp] → NAD + Dodecanoyl-ACP  (cytosol)
   Genes: peg.689

38. Acetyl-CoA:carbon-dioxide ligase (ADP-forming) (rxn06673), EC 6.4.1.2
   Acetyl-CoA + Carboxybiotin-carboxyl-carrier protein ⇌ Malonyl-CoA + Holo-[carboxylase]  (cytosol)
   Genes: peg.122 and peg.1367

39. biotin-carboxyl-carrier-protein:carbon-dioxide ligase (ADP-forming) (rxn06672), EC 6.3.4.14
   ATP + H2CO3 + Holo-[carboxylase] ⇌ ADP + Phosphate + H+ + Carboxybiotin-carboxyl-carrier protein  (cytosol)
   Genes: peg.1365 and peg.2075 and peg.2076